One subsystem of Path2Models BMID000000140518, a genome-scale metabolic model of Escherichia coli O8 (strain IAI1): 6 reactions and 11 genes.
The model assigns no subsystems; reactions are grouped by the KEGG pathway of their KEGG reaction, so a group may be only a fragment of its pathway. Arrows are two-way because the pipeline did not curate directions.

- H2O + crotonoyl-CoA(4-) <-> (S)-3-hydroxybutanoyl-CoA(4-) in the intracellular. (S)-3-Hydroxybutanoyl-CoA hydro-lyase (EC 4.2.1.-, 4.2.1.116, 4.2.1.17, 4.2.1.55), encoded by ECIAI1_1393 or ECIAI1_2418 or ECIAI1_4039 or MetaCyc_GJ84_1407_MONOMER.
- H2O + 4-nitrophenyl phosphate <-> H(+) + 4-nitrophenolate + phosphate in the intracellular. 4-Nitrophenyl phosphate phosphohydrolase (EC 3.1.3.1, 3.1.3.2, 3.1.3.41), encoded by ECIAI1_0382 or ECIAI1_1021 or ECIAI1_4287.
- 3 H(+) + NADH(2-) + anthranilate + dioxygen <-> CO(2) + NH4(+) + catechol + NAD(+) in the intracellular. Anthranilate,NADH:oxygen oxidoreductase (1,2-hydroxylating, deaminating, decarboxylating) (EC 1.14.12.1), encoded by ECIAI1_2592.
- 3 H(+) + anthranilate + dioxygen + NADPH <-> CO(2) + NH4(+) + catechol + NADP(+) in the intracellular. Anthranilate,NADPH:oxygen oxidoreductase (1,2-hydroxylating, deaminating, decarboxylating) (EC 1.14.12.1), encoded by ECIAI1_2592 or MetaCyc_GJ84_2638_MONOMER.
- H2O + Benzoyl phosphate <-> 2 H(+) + benzoate + phosphate in the intracellular. Benzoyl phosphate phosphohydrolase (EC 3.6.1.7), encoded by ECIAI1_1009.
- H2O + 4-sulfomuconolactone <-> H(+) + maleylacetate + HSO(3)(-) in the intracellular. R05420 (EC 3.1.1.-, 3.1.1.92), encoded by ECIAI1_0479.

Genes: ECIAI1_1393, ECIAI1_2418, ECIAI1_4039, MetaCyc_GJ84_1407_MONOMER, ECIAI1_0382, ECIAI1_1021, ECIAI1_4287, ECIAI1_2592, MetaCyc_GJ84_2638_MONOMER, ECIAI1_1009, ECIAI1_0479

Subsystem: Aminobenzoate degradation